Pathway: Nitrogen cycle - Rhodospirillum rubrum F11
KEGG pathway rrf01310
Organism: Rhodospirillum rubrum F11 (Prokaryotes > Bacteria > Alphaproteobacteria > Rhodospirillum)
The steps and any description are KEGG's general ones. This genome's genes are matched to them by orthology.
Class: Pathway map

## Reactions
- Nitrogen => Ammonia. 16 ATP + Nitrogen + 8 Reduced ferredoxin + 8 H+ + 16 H2O <=> 16 Orthophosphate + 16 ADP + 8 Oxidized ferredoxin + 2 Ammonia + Hydrogen (R05185, EC 1.18.6.1). Catalysed by nitrogenase delta subunit: F11_07195; nitrogenase molybdenum-iron protein alpha chain: F11_03965, F11_04075, F11_05210, F11_07200; nitrogenase iron protein NifH: F11_04080, nifH (F11_05205), nifH (F11_07205); nitrogenase molybdenum-iron protein beta chain: F11_03960, F11_04070, F11_05215, F11_07190.

## Modules complete in this genome
- Nitrogen fixation, nitrogen => ammonia (M00175)
